AGORA2 Escherichia coli KTE100: Tryptophan metabolism
Organism: Escherichia coli KTE100
18 reactions and 29 genes.

- 5-hydroxy-L-tryptophan + H+ -> CO2 + Serotonin in the cytosol. 5-Hydroxy-L-Tryptophan Decarboxy-Lyase (EC 4.1.1.28), encoded by WP_001005586.1 or A1WK_RS23540. MetaNetX MNXR95078.
- 5-hydroxykynurenine + H+ -> 5-Hydroxykynurenamine + CO2 in the cytosol. 5-Hydroxykynurenamine Decarboxy-Lyase (EC 4.1.1.28), encoded by WP_001005586.1 or A1WK_RS23540. MetaNetX MNXR279.
- 2 Acetyl-CoA <-> Acetoacetyl-CoA + CoA in the cytosol. Acetyl Coenzyme A C-Acetyltransferase (EC 2.3.1.9), encoded by (WP_016243742.1 or A1WK_RS00480 or WP_000438729.1 or A1WK_RS08435 or A1WK_RS08980) or (WP_000786517.1 or A1WK_RS00480 or A1WK_RS08980 or WP_000656029.1 or A1WK_RS08435 or A1WK_RS05775). Rhea 21039; KEGG R00238; MetaNetX MNXR95194.
- chorismate + L-glutamine -> anthranilate + L-glutamate + H+ + Pyruvate in the cytosol. anthranilate synthase (EC 4.1.3.27), encoded by 1182699.3.2160_2_5.peg or 1182699.3.2161_1.peg or 1182699.3.2934_1.peg. MetaNetX MNXR32743.
- anthranilate + 5-Phospho-alpha-D-ribose 1-diphosphate -> Diphosphate + N-(5-Phospho-D-ribosyl)anthranilate in the cytosol. anthranilate phosphoribosyltransferase (EC 2.4.2.18), encoded by 1182699.3.2160_2_5.peg. MetaNetX MNXR68365.
- N-(5-Phospho-D-ribosyl)anthranilate <-> 1-(2-Carboxyphenylamino)-1-deoxy-D-ribulose 5-phosphate in the cytosol. phosphoribosylanthranilate isomerase (EC 5.3.1.24), encoded by 1182699.3.2159_9_6.peg. MetaNetX MNXR4422.
- 1-(2-Carboxyphenylamino)-1-deoxy-D-ribulose 5-phosphate + H+ -> C-(3-Indolyl)-glycerol 3-phosphate + CO2 + H2O in the cytosol. indole-3-glycerol-phosphate synthase (EC 4.1.1.48), encoded by 1182699.3.2159_9_6.peg. MetaNetX MNXR3091.
- C-(3-Indolyl)-glycerol 3-phosphate + L-serine -> Glyceraldehyde 3-phosphate + H2O + L-tryptophan in the cytosol. tryptophan synthase (indoleglycerol phosphate) (EC 4.2.1.20), encoded by 1182699.3.2157_10.peg or 1182699.3.2158_11.peg. MetaNetX MNXR7565.
- C-(3-Indolyl)-glycerol 3-phosphate <-> Glyceraldehyde 3-phosphate + Indole in the cytosol. (1S,2R)-1-C-(indol-3-yl)glycerol 3-phosphate (EC 4.2.1.20), encoded by (A1WK_RS14185 and A1WK_RS14180) or (A1WK_RS18855 or A1WK_RS22550). MetaNetX MNXR9546.
- Indole + L-serine -> H2O + L-tryptophan in the cytosol. tryptophan synthase (indole) (EC 4.2.1.122, 4.2.1.20), encoded by (A1WK_RS14185 and A1WK_RS14180) or (A1WK_RS18855 or A1WK_RS22550).
- H+ + L-tryptophan -> CO2 + Tryptamine in the cytosol. L-Tryptophan Decarboxy-Lyase (EC 4.1.1.28), encoded by A1WK_RS23540 or WP_001005586.1. Rhea 30342; KEGG R00685; MetaNetX MNXR101250.
- O2 + L-tryptophan -> CO2 + H2O + Indole-3-acetamide in the cytosol. Tryptophan 2-monooxygenase (EC 1.13.12.3), no gene assigned. MetaNetX MNXR7538.
- H2O + L-tryptophan -> Indole + Ammonium + Pyruvate in the cytosol. Tryptophanase (L-tryptophan) irreversible, no gene assigned.
- chorismate + Ammonium -> anthranilate + H2O + H+ + Pyruvate in the cytosol. anthranilate synthase 2 (EC 4.1.3.27), encoded by (A1WK_RS14165 and A1WK_RS14170) or (A1WK_RS19020 or WP_000052205.1). MetaNetX MNXR81688.
- 5-(beta-Formylethyl)-4,6-dihydroxypicolinate + H2O + NADP+ <-> 5-(beta-Carboxyethyl)-4,6-dihydroxypicolinate + 2 H+ + NADPH in the cytosol. 5-(2-Formylethyl)-4,6-dihydroxypicolinate: NADP+ Oxidoreductase, encoded by WP_000799956.1 or A1WK_RS02700.
- 5-(beta-Formylethyl)-4,6-dihydroxypicolinate + H2O + NAD+ <-> 5-(beta-Carboxyethyl)-4,6-dihydroxypicolinate + 2 H+ + NADH in the cytosol. 5-(2-Formylethyl)-4,6-dihydroxypicolinate: NAD+ Oxidoreductase, encoded by A1WK_RS02700 or WP_000799956.1.
- 2 3-hydroxyanthranilate + 4 O2 -> Cinnavalininate + 2 Hydrogen peroxide + 4 H+ + 2 superoxide in the cytosol. Catalase (EC 1.11.1.6), encoded by A1WK_RS23605 or A1WK_RS11905. KEGG R02670.
- cis,cis-2-amino-3-(3-oxoprop-1-enyl)but-2-enedioate + H+ -> 2-aminomuconate 6-semialdehyde(1-) + CO2 in the cytosol. Picolinic Acid Decarboxylase (EC 4.1.1.45), encoded by WP_001298201.1. Rhea 16560; KEGG R04323; MetaNetX MNXR102410.

Genes: WP_001005586.1, A1WK_RS23540, WP_016243742.1, A1WK_RS00480, WP_000438729.1, A1WK_RS08435, A1WK_RS08980, WP_000786517.1, WP_000656029.1, A1WK_RS05775, 1182699.3.2160_2_5.peg, 1182699.3.2161_1.peg, 1182699.3.2934_1.peg, A1WK_RS14165, A1WK_RS14170, A1WK_RS19020, WP_000052205.1, WP_000799956.1, A1WK_RS02700, A1WK_RS23605, A1WK_RS11905, 1182699.3.2159_9_6.peg, WP_001298201.1, 1182699.3.2157_10.peg, 1182699.3.2158_11.peg, A1WK_RS14185, A1WK_RS14180, A1WK_RS18855, A1WK_RS22550